Transport, glyoxysome in an organism or community that the file does not name
Subsystem of Model Exported from COBRA Toolbox (Apolinario8/UC_projeto), a genome-scale metabolic model of an organism or community that the file does not name. It holds 12 reactions and 7 genes.
The model file names no subsystems; reactions are grouped by the subsystem or pathway that their identifiers have in BiGG, VMH, KEGG or MetaCyc, so a group may be only a fragment of its pathway.

1. 2-Phosphoglycolate transport via passive diffusion, glyoxysomal (2PGLYCtx)
   2-Phosphoglycolate [glyoxysome] <=> 2-Phosphoglycolate [cytoplasm]

2. Acetyl-CoA:CoA antiporter, glyoxysomal (ACCOAtx)
   Acetyl-CoA [cytoplasm] + CoA [glyoxysome] <=> Acetyl-CoA [glyoxysome] + CoA [cytoplasm]
   Genes: COBRAProtein4

3. Asparagine/H+ symporter, glyoxysomal (ASNtx)
   L-Asparagine [cytoplasm] + H+ [cytoplasm] <=> L-Asparagine [glyoxysome] + 2 H+ [glyoxysome]
   Genes: COBRAProtein50

4. Amino acid transporter (asp-L), glyoxysomal (ASPtx)
   L-Aspartate [glyoxysome] + H+ [glyoxysome] <=> L-Aspartate [cytoplasm] + H+ [cytoplasm]
   Genes: COBRAProtein9

5. citrate transport, glyoxysome (CITx)
   Citrate [cytoplasm] <=> Citrate [glyoxysome]

6. fatty acyl-CoA peroxisomal transport via ABC system (4:0) (FA40COAabcp)
   ATP [cytoplasm] + Butanoyl-CoA [glyoxysome] + H2O [cytoplasm] => ADP [cytoplasm] + Butanoyl-CoA [cytoplasm] + H+ [cytoplasm] + Phosphate [cytoplasm]

7. formate transport out via proton symport, glyoxysomal (FORtxi)
   Formate [glyoxysome] + H+ [glyoxysome] => Formate [cytoplasm] + H+ [cytoplasm]
   Genes: COBRAProtein18

8. 10-Formyltetrahydrofolate glyoxysomal transport via diffusion (10FTHFtx)
   10-Formyltetrahydrofolate [cytoplasm] <=> 10-Formyltetrahydrofolate [glyoxysome]

9. Neutral amino acid transporter (ala-L), glyoxysomal (ALANA1tx)
   L-Alanine [cytoplasm] + Sodium [cytoplasm] <=> L-Alanine [glyoxysome] + Sodium [glyoxysome]
   Genes: COBRAProtein24

10. Amino acid transporter (ala-L), glyoxysomal (ALAtx)
   L-Alanine [cytoplasm] + H+ [cytoplasm] <=> L-Alanine [glyoxysome] + H+ [glyoxysome]
   Genes: COBRAProtein22

11. Amino acid transporter (gly), glyoxysomal (GLYtx)
   Glycine [cytoplasm] + H+ [cytoplasm] <=> Glycine [glyoxysome] + H+ [glyoxysome]
   Genes: COBRAProtein22

12. 5,10-Methenyltetrahydrofolate uptake carrier, glyoxysome (METHFtx)
   5,10-Methenyltetrahydrofolate [cytoplasm] <=> H+ [glyoxysome] + 5,10-Methenyltetrahydrofolate [glyoxysome]
   Genes: COBRAProtein27

Genes: COBRAProtein4, COBRAProtein50, COBRAProtein9, COBRAProtein18, COBRAProtein24, COBRAProtein22, COBRAProtein27